Phenylalanine, tyrosine and tryptophan biosynthesis in Gardnerella vaginalis ATCC 14018 = JCM 11026
Subsystem of 585528.15 (emmamglass/Gardnerella_Pangenome), a genome-scale metabolic model of Gardnerella vaginalis ATCC 14018 = JCM 11026. It holds 12 reactions and 12 genes.
The model file names no subsystems; reactions are grouped by the subsystem or pathway that their identifiers have in BiGG, VMH, KEGG or MetaCyc, so a group may be only a fragment of its pathway.
Identifiers like gvg:HMPREF0421_20764 are KEGG genes, often of other species, which seem to stand in for this genome's matching genes.

1. Shikimate 5-Dehydrogenase (rxn27110_c), EC 1.1.1.25, 1.1.1.282
   NADP + Shikimate <=> NADPH + 3-Dehydroshikimate + H+  (cytosol)
   Genes: gvg:HMPREF0421_20764

2. 3-DEHYDROQUINATE-DEHYDRATASE-RXN (rxn30580_c), EC 4.2.1.10
   5-Dehydroquinate <=> H2O + 3-Dehydroshikimate  (cytosol)
   Genes: gvg:HMPREF0421_21085

3. ATP:shikimate 3-phosphotransferase (rxn38710_c), EC 2.7.1.71
   ATP + Shikimate <=> 3-phosphoshikimate + ADP + H+  (cytosol)
   Genes: gvg:HMPREF0421_21086

4. 3-Phosphoshikimate 1-Carboxyvinyltransferase (rxn33166_c), EC 2.5.1.19
   Phosphoenolpyruvate + 3-phosphoshikimate => Phosphate + 5-O--1-Carboxyvinyl-3-phosphoshikimate  (cytosol)
   Genes: gvg:HMPREF0421_20573

5. Chorismate Synthase (rxn32460_c), EC 4.2.3.5
   5-O--1-Carboxyvinyl-3-phosphoshikimate => Phosphate + Chorismate  (cytosol)
   Genes: gvg:HMPREF0421_21087

6. Chorismate Mutase (rxn33299_c), EC 5.4.99.5
   Chorismate => Prephenate  (cytosol)
   Genes: gvg:HMPREF0421_20057 or gvg:HMPREF0421_21122

7. Prephenate Dehydrogenase (rxn33078_c), EC 1.3.1.12
   NAD + Prephenate => NADH + CO2 + p-hydroxyphenylpyruvate  (cytosol)
   Genes: gvg:HMPREF0421_21121

8. Prephenate Dehydratase (rxn33346_c), EC 4.2.1.51, 4.2.1.91
   H+ + Prephenate => H2O + CO2 + Phenylpyruvate  (cytosol)
   Genes: bbay:A4V04_08065 or vbr:A6E01_16510 or gvg:HMPREF0421_21122

9. L-Arogenate hydro-lyase (decarboxylating) (rxn19253_c), EC 4.2.1.51, 4.2.1.91
   Pretyrosine + H+ => L-Phenylalanine + H2O + CO2  (cytosol)
   Genes: bbay:A4V04_08065 or vbr:A6E01_16510 or gvg:HMPREF0421_21122

10. Dahpsyn-Rxn.N (rxn38069_c), EC 2.5.1.54, 4.1.2.15
   H2O + Phosphoenolpyruvate + D-Erythrose4-phosphate => Phosphate + DAHP  (cytosol)
   Genes: gvg:HMPREF0421_20347

11. 3-Dehydroquinate-Synthase-Rxn.D (rxn32559_c), EC 4.2.3.4
   DAHP => Phosphate + 5-Dehydroquinate  (cytosol)
   Genes: gvg:HMPREF0421_21086

12. ANPRT (rxn38274_c), EC 2.4.2.18
   Anthranilate + PRPP => N-5-phosphoribosyl-anthranilate + PPi + H+  (cytosol)
   Genes: daa:AKL17_1428